One subsystem of modelJoint_HS_ALL_c400 (opencobra/cobratoolbox), a genome-scale metabolic model of Bacteroides thetaiotaomicron VPI-5482: 11 reactions and 27 genes.

- HSh2o + HS3hpcoa → HSh + HScoa + HS3hpp in the cytosol. 3HPCOAHYD, encoded by (26275.1) or (26275.2).
- HSh + HSasp-L → HSco2 + HSala-B in the cytosol. ASP1DC, encoded by (2571.1) or (2571.2).
- HSh2o + HSnad + HSbamppald → 2 HSh + HSnadh + HSala-B in the mitochondrion. BAMPPALDOXm, encoded by (8659.2) or (217.1) or (8659.1) or (219.1).
- HSakg + HSala-B ⇌ HSglu-L + HSmsa in the mitochondrion. APAT2rm, encoded by (18.1) or (18.2).
- HSh2o + HScarn → HSala-B + HShis-L in the cytosol. NBAHH_ir, encoded by 84735.1.
- HSh2o + HSprpncoa → HS3hpcoa in the mitochondrion. PRPNCOAHYDm, encoded by (1892.1) or (3030.1) and (3032.1) or (549.1).
- HSh2o + HSprpncoa → HS3hpcoa in the compartment x. PRPNCOAHYDx, encoded by 1962.1.
- HSh2o + HSo2 + HSspmd → HS13dampp + HSh2o2 + HS4abutn in the cytosol. SPMDOX, no gene assigned.
- HSh2o + HSo2 + HS13dampp → HSh2o2 + HSnh4 + HSbamppald in the cytosol. 13DAMPPOX, encoded by (8639.1) or (26.1) or (314.2) or (314.1).
- HSh2o + HSbamppald + HSnad → 2 HSh + HSnadh + HSala-B in the cytosol. BAMPPALDOX, encoded by (8854.2) or (501.1) or (216.1) or (224.1) or (8854.3) or (223.1) or (8854.1).
- HSh2o + HSnad + HS4abutn → 2 HSh + HSnadh + HS4abut in the cytosol. ABUTD, encoded by 223.1.

Subsystem: beta-Alanine metabolism